AGORA 1.03 Campylobacter fetus subsp. fetus 82-40, a genome-scale metabolic model of Campylobacter fetus subsp. fetus 82-40: subsystems with one or two reactions

Aminobenzoate degradation
- 4-hydroxybenzoate + H+ ⇌ CO2 + Phenol in the cytosol. 4 hydroxybenzoate carboxy lyase phenol forming, encoded by g.1066.peg.574.
- Benzamide + H2O → benzoate + Ammonium in the cytosol. Acylamide aminohydrolase, encoded by g.1066.peg.1381 or g.1066.peg.1746.

Butanoate metabolism
- crotonoyl-CoA(4-) + H+ + NADH ⇌ Butanoyl-CoA + NAD+ in the cytosol. acyl-CoA dehydrogenase (butanoyl-CoA) (EC 1.3.1.44, 1.3.1.9, 1.3.99.2), encoded by g.1066.peg.1118.

Fatty acid oxidation
- acyl carrier protein + Acetyl-CoA ⇌ Acetyl-ACP + CoA in the cytosol. Acetyl Coenzyme A Acp Transacylase (EC 2.3.1.-, 2.3.1.179, 2.3.1.180), encoded by g.1066.peg.706 and g.1066.peg.934.
- acyl carrier protein + Malonyl-CoA ⇌ CoA + Malonyl-[acyl-carrier protein] in the cytosol. Malonyl Coenzyme A-Acp Transacylase (EC 2.3.1.-, 2.3.1.0, 2.3.1.39), encoded by g.1066.peg.583.

Glutathione metabolism
- L-cysteinylglycine + H2O → L-cysteine + Glycine in the cytosol. Alanyl Aminopeptidase (Cys-Gly) (EC 3.4.11.1, 3.4.11.2, 3.4.11.23), encoded by g.1066.peg.1202 or g.1066.peg.694 or g.1066.peg.27 or g.1066.peg.550.

Benzoate degradation
- 2-Carboxy-2,5-dihydro-5-oxofuran-2-acetate + H+ → 5-Oxo-4,5-dihydrofuran-2-acetate + CO2 in the cytosol. 4-carboxymuconolactone decarboxylase (EC 4.1.1.44), encoded by g.1066.peg.922.

Nucleotide sugar metabolism
- dTTP + D-Glucose 1-phosphate + H+ → dTDP-glucose(2-) + Diphosphate in the cytosol. Glucose-1-Phosphate Thymidylyltransferase (EC 2.7.7.24), encoded by unknown gene.
- dTDP-glucose(2-) → dTDP-4-dehydro-6-deoxy-alpha-D-glucose(2-) + H2O in the cytosol. DTDPglucose 4, 6-Dehydratase (EC 4.2.1.46), encoded by g.1066.peg.307.

Ascorbate and aldarate metabolism
- D-Galactarate → 5-Dehydro-4-deoxy-D-glucarate + H2O in the cytosol. galactarate dehydratase (EC 4.2.1.42), encoded by g.1066.peg.307.

tRNA Charging
- L-Glutamyl-tRNA(Glu) + H+ + NADPH → L-Glutamate 1-semialdehyde + NADP+ + tRNA (Glu) in the cytosol. glutamyl-tRNA reductase (EC 1.2.1.70), encoded by g.1066.peg.1319.
- ATP + L-glutamate(1-) + tRNA (Glu) → AMP + L-Glutamyl-tRNA(Glu) + Diphosphate in the cytosol. Glutamyl-tRNA synthetase (EC 6.1.1, 6.1.1.17, 6.1.1.24), encoded by g.1066.peg.670.

Miscellaneous
- CO2 + H2O ⇌ H+ + Bicarbonate in the cytosol. Carboxylic Acid Dissociation, encoded by g.1066.peg.391.
- Hydrogen peroxide + methanol → formaldehyde + 2 H2O in the cytosol. Peroxidase (Multiple Substrates) (EC 1.11.1.21, 1.11.1.6, 1.11.1.7), encoded by g.1066.peg.175 or g.1066.peg.704 or g.1066.peg.268.

Biosynthesis of siderophore group nonribosomal peptides
- H2O + Isochorismate → 2,3-Dihydro-2,3-dihydroxybenzoate + pyruvate in the cytosol. isochorismatase (EC 3.3.2.1), encoded by g.1066.peg.661.

Taurine and hypotaurine metabolism
- L-cysteate(1-) + H+ → CO2 + Taurine in the cytosol. 3-Sulfoalanine Carboxy-Lyase (EC 4.1.1.15, 4.1.1.29), encoded by g.1066.peg.1571.

Others
- NADP+ + Protein dithiol ⇌ H+ + NADPH + Protein disulfide in the cytosol. NADPH protein-disulfide oxidoreductase, encoded by g.1066.peg.766.
- H2O + Peptide-L-methionine + Oxidized thioredoxin ⇌ Peptide-L-methionine (R)-S-oxide + Reduced thioredoxin in the cytosol. Peptide-methionine thioredoxin-disulfide S-oxidoreductase, encoded by g.1066.peg.994.

Carbon fixation in photosynthetic organisms
- H2O + Sedoheptulose 1,7-bisphosphate → phosphate + Sedoheptulose 7-phosphate in the cytosol. Sedoheptulose 1,7-bisphosphate 1-phosphohydrolase, encoded by g.1066.peg.817.

Selenoamino acid metabolism
- H2O + Se-Adenosylselenohomocysteine → Adenosine + Selenohomocysteine in the cytosol. Se-Adenosylselenohomocysteine Hydrolase (EC 3.3.1.1), encoded by g.1066.peg.661.
- ATP + H2O + Selenide → AMP + phosphate + Selenophosphate in the cytosol. Selenophosphate Synthase (EC 2.7.9.3), encoded by g.1066.peg.1596.

Starch and sucrose metabolism
- H2O + UDPglucose → D-Glucose 1-phosphate + 2 H+ + UMP in the cytosol. UDPglucose Pyrophosphohydrolase (EC 3.6.1.45, 3.6.1.8, 3.6.1.9), encoded by g.1066.peg.390.

Unassigned
- Isocitrate + NADP+ ⇌ oxalatosuccinate(3-) + H+ + NADPH in the cytosol. Isocitrate:NADP+ Oxidoreductase (Decarboxylating) Ec:1.1.1.42, encoded by g.1066.peg.1601.
- oxalatosuccinate(3-) + H+ → 2-Oxoglutarate + CO2 in the cytosol. Oxalosuccinate:NADP+ Oxidoreductase (Decarboxylating) Ec:1.1.1.42, encoded by g.1066.peg.1601.